Transport, periplasmatic in Escherichia coli STEC 7v (part 5 of 6)
Subsystem of AGORA2 Escherichia coli STEC 7v, a genome-scale metabolic model of Escherichia coli STEC 7v, version 2.01. It holds 1140 reactions.

reaction | equation | compartment | EC | gene rule | PMID
D-Mannitol diffusion extracellular to periplasm | D-Mannitol [extracellular space] ⇌ D-Mannitol [periplasm] | several | - | - | -
mannitol transport via PEP:Pyr PTS, periplasmatic | D-Mannitol [periplasm] + Phosphoenolpyruvate [cytosol] → D-Mannitol 1-phosphate [cytosol] + Pyruvate [cytosol] | several | - | - | -
3-(n-Morpholino)Propanesulfonic Acid diffusion extracellular to periplasm | 3-(n-Morpholino)Propanesulfonic Acid [extracellular space] ⇌ 3-(n-Morpholino)Propanesulfonic Acid [periplasm] | several | - | - | -
MOPS transport via ABC system, periplasmatic | ATP [cytosol] + Water [cytosol] + 3-(n-Morpholino)Propanesulfonic Acid [periplasm] → ADP [cytosol] + proton [cytosol] + 3-(n-Morpholino)Propanesulfonic Acid [cytosol] + hydrogenphosphate [cytosol] | several | - | - | -
Menaquinone 7 secretion, periplasmatic | Menaquinone 7 [cytosol] → Menaquinone 7 [periplasm] | several | - | - | -
Menaquinone 7 diffusion extracellular to periplasm | Menaquinone 7 [extracellular space] ⇌ Menaquinone 7 [periplasm] | several | - | - | -
Morphine 3-Glucuronide diffusion extracellular to periplasm | Morphine 3-Glucuronide [extracellular space] ⇌ Morphine 3-Glucuronide [periplasm] | several | - | - | -
Glucuronate transport in via proton symport Morphine 3-Glucuronide, periplasmatic | proton [periplasm] + Morphine 3-Glucuronide [periplasm] → proton [cytosol] + Morphine 3-Glucuronide [cytosol] | several | - | - | -
Morphine 6-Glucuronide diffusion extracellular to periplasm | Morphine 6-Glucuronide [extracellular space] ⇌ Morphine 6-Glucuronide [periplasm] | several | - | - | -
Glucuronate transport in via proton symport Morphine 6-Glucuronide, periplasmatic | proton [periplasm] + Morphine 6-Glucuronide [periplasm] → proton [cytosol] + Morphine 6-Glucuronide [cytosol] | several | - | - | -
beta-glucuronidase reaction product export Morphine, periplasmatic | Morphine [cytosol] → Morphine [periplasm] | several | - | - | -
Morphine diffusion extracellular to periplasm | Morphine [extracellular space] ⇌ Morphine [periplasm] | several | - | - | -
methanesulfonate diffusion extracellular to periplasm | methanesulfonate [extracellular space] ⇌ methanesulfonate [periplasm] | several | - | - | -
methanesulfonate transport via ABC system (periplasm), periplasmatic | ATP [cytosol] + Water [cytosol] + methanesulfonate [periplasm] → ADP [cytosol] + proton [cytosol] + methanesulfonate [cytosol] + hydrogenphosphate [cytosol] | several | - | - | -
Transport of Thf, Extracellular , periplasmatic | 5-Methyltetrahydrofolate [cytosol] → 5-Methyltetrahydrofolate [periplasm] | several | - | - | -
Metronidazole Beta-D-Glucuronide diffusion extracellular to periplasm | Metronidazole Beta-D-Glucuronide [extracellular space] ⇌ Metronidazole Beta-D-Glucuronide [periplasm] | several | - | - | -
Glucuronate transport in via proton symport Metronidazole Beta-D-Glucuronide, periplasmatic | proton [periplasm] + Metronidazole Beta-D-Glucuronide [periplasm] → proton [cytosol] + Metronidazole Beta-D-Glucuronide [cytosol] | several | - | - | -
beta-glucuronidase reaction product export Metronidazole, periplasmatic | Metronidazole [cytosol] → Metronidazole [periplasm] | several | - | - | -
Metronidazole diffusion extracellular to periplasm | Metronidazole [extracellular space] ⇌ Metronidazole [periplasm] | several | - | - | -
Sodium diffusion extracellular to periplasm | Sodium [extracellular space] ⇌ Sodium [periplasm] | several | - | - | -
Nicotinic acid transport by proton symport reversible, periplasmatic | proton [cytosol] + Nicotinate [cytosol] ⇌ proton [periplasm] + Nicotinate [periplasm] | several | - | - | -
Nicotinate diffusion extracellular to periplasm | Nicotinate [extracellular space] ⇌ Nicotinate [periplasm] | several | - | - | -
Sodium Proton Antiporter (H:Na Is 1:1), periplasmatic | proton [periplasm] + Sodium [cytosol] ⇌ proton [cytosol] + Sodium [periplasm] | several | - | - | -
Nicotinamide transport by proton symport reversible, periplasmatic | proton [cytosol] + Nicotinamide [cytosol] ⇌ proton [periplasm] + Nicotinamide [periplasm] | several | - | - | -
Nicotinamide diffusion extracellular to periplasm | Nicotinamide [extracellular space] ⇌ Nicotinamide [periplasm] | several | - | - | -
Nitrosochloramphenicol diffusion extracellular to periplasm | Nitrosochloramphenicol [extracellular space] ⇌ Nitrosochloramphenicol [periplasm] | several | - | - | -
Transport of Ammonium ion, periplasmatic | Ammonium [periplasm] ⇌ Ammonium [cytosol] | several | - | - | -
Ammonium diffusion extracellular to periplasm | Ammonium [extracellular space] ⇌ Ammonium [periplasm] | several | - | - | -
NMN diffusion extracellular to periplasm | NMN [extracellular space] ⇌ NMN [periplasm] | several | - | - | -
NMN permease, periplasmatic | NMN [periplasm] → NMN [cytosol] | several | - | - | -
Nitrite diffusion extracellular to periplasm | Nitrite [extracellular space] ⇌ Nitrite [periplasm] | several | - | - | -
nitrite transport in via proton symport, irreversible, periplasmatic | proton [periplasm] + Nitrite [periplasm] → proton [cytosol] + Nitrite [cytosol] | several | - | - | -
nitrate transport in via nitrite antiport, periplasmatic | Nitrite [cytosol] + Nitrate [periplasm] → Nitrite [periplasm] + Nitrate [cytosol] | several | - | - | -
Nitrate diffusion extracellular to periplasm | Nitrate [extracellular space] ⇌ Nitrate [periplasm] | several | - | - | -
nitrate transport via ABC system, periplasmatic | ATP [cytosol] + Water [cytosol] + Nitrate [periplasm] → ADP [cytosol] + proton [cytosol] + Nitrate [cytosol] + hydrogenphosphate [cytosol] | several | 3.6.3.26 | - | -
Nisoldipine (M5) Glucuronide diffusion extracellular to periplasm | Nisoldipine (M5) Glucuronide [extracellular space] ⇌ Nisoldipine (M5) Glucuronide [periplasm] | several | - | - | -
Glucuronate transport in via proton symport Nisoldipine (M5) Glucuronide, periplasmatic | proton [periplasm] + Nisoldipine (M5) Glucuronide [periplasm] → proton [cytosol] + Nisoldipine (M5) Glucuronide [cytosol] | several | - | - | -
beta-glucuronidase reaction product export Nisoldipine (M5), periplasmatic | Nisoldipine (M5) [cytosol] → Nisoldipine (M5) [periplasm] | several | - | - | -
Nisoldipine (M5) diffusion extracellular to periplasm | Nisoldipine (M5) [extracellular space] ⇌ Nisoldipine (M5) [periplasm] | several | - | - | -
Norverapamil Glucuronide diffusion extracellular to periplasm | Norverapamil Glucuronide [extracellular space] ⇌ Norverapamil Glucuronide [periplasm] | several | - | - | -
Glucuronate transport in via proton symport Norverapamil Glucuronide, periplasmatic | proton [periplasm] + Norverapamil Glucuronide [periplasm] → proton [cytosol] + Norverapamil Glucuronide [cytosol] | several | - | - | -
Norverapamil diffusion extracellular to periplasm | Norverapamil [extracellular space] ⇌ Norverapamil [periplasm] | several | - | - | -
Nitrazepam, Benzalin, Neozepam diffusion extracellular to periplasm | Nitrazepam, Benzalin, Neozepam [extracellular space] ⇌ Nitrazepam, Benzalin, Neozepam [periplasm] | several | - | - | -
N-Hydroxylated Phenacetin Glucuronide diffusion extracellular to periplasm | N-Hydroxylated Phenacetin Glucuronide [extracellular space] ⇌ N-Hydroxylated Phenacetin Glucuronide [periplasm] | several | - | - | -
Glucuronate transport in via proton symport N-Hydroxylated Phenacetin Glucuronide, periplasmatic | N-Hydroxylated Phenacetin Glucuronide [periplasm] + proton [periplasm] → N-Hydroxylated Phenacetin Glucuronide [cytosol] + proton [cytosol] | several | - | - | -
beta-glucuronidase reaction product export N-Hydroxylated Phenacetin, periplasmatic | N-Hydroxylated Phenacetin [cytosol] → N-Hydroxylated Phenacetin [periplasm] | several | - | - | -
N-Hydroxylated Phenacetin diffusion extracellular to periplasm | N-Hydroxylated Phenacetin [extracellular space] ⇌ N-Hydroxylated Phenacetin [periplasm] | several | - | - | -
O2 transport in via diffusion, periplasmatic | O2 [periplasm] → O2 [cytosol] | several | - | - | -
O2 diffusion extracellular to periplasm | O2 [extracellular space] ⇌ O2 [periplasm] | several | - | - | -
octadecanoate (n-C18:0) diffusion extracellular to periplasm | octadecanoate (n-C18:0) [extracellular space] ⇌ octadecanoate (n-C18:0) [periplasm] | several | - | - | -
Octadecanoate transport via proton symport, periplasmatic | proton [periplasm] + octadecanoate (n-C18:0) [periplasm] → proton [cytosol] + octadecanoate (n-C18:0) [cytosol] | several | - | - | -
O-Desmethylepigalantamine Glucuronide diffusion extracellular to periplasm | O-Desmethylepigalantamine Glucuronide [extracellular space] ⇌ O-Desmethylepigalantamine Glucuronide [periplasm] | several | - | - | -
Glucuronate transport in via proton symport O-Desmethylepigalantamine Glucuronide, periplasmatic | proton [periplasm] + O-Desmethylepigalantamine Glucuronide [periplasm] → proton [cytosol] + O-Desmethylepigalantamine Glucuronide [cytosol] | several | - | - | -
beta-glucuronidase reaction product export O-Desmethylepigalantamine, periplasmatic | O-Desmethylepigalantamine [cytosol] → O-Desmethylepigalantamine [periplasm] | several | - | - | -
O-Desmethylepigalantamine diffusion extracellular to periplasm | O-Desmethylepigalantamine [extracellular space] ⇌ O-Desmethylepigalantamine [periplasm] | several | - | - | -
O-Desmethylgalantamine Glucuronide diffusion extracellular to periplasm | O-Desmethylgalantamine Glucuronide [extracellular space] ⇌ O-Desmethylgalantamine Glucuronide [periplasm] | several | - | - | -
Glucuronate transport in via proton symport O-Desmethylgalantamine Glucuronide, periplasmatic | proton [periplasm] + O-Desmethylgalantamine Glucuronide [periplasm] → proton [cytosol] + O-Desmethylgalantamine Glucuronide [cytosol] | several | - | - | -
beta-glucuronidase reaction product export O-Desmethylgalantamine, periplasmatic | O-Desmethylgalantamine [cytosol] → O-Desmethylgalantamine [periplasm] | several | - | - | -
O-Desmethylgalantamine diffusion extracellular to periplasm | O-Desmethylgalantamine [extracellular space] ⇌ O-Desmethylgalantamine [periplasm] | several | - | - | -
Etravarine Monohydroxylated Glucuronide (M7) diffusion extracellular to periplasm | Etravarine Monohydroxylated Glucuronide (M7) [extracellular space] ⇌ Etravarine Monohydroxylated Glucuronide (M7) [periplasm] | several | - | - | -
Glucuronate transport in via proton symport Etravarine Monohydroxylated Glucuronide (M7), periplasmatic | proton [periplasm] + Etravarine Monohydroxylated Glucuronide (M7) [periplasm] → proton [cytosol] + Etravarine Monohydroxylated Glucuronide (M7) [cytosol] | several | - | - | -
beta-glucuronidase reaction product export Etravarine Monohydroxylated (M1  M2  M3), periplasmatic | Etravarine Monohydroxylated (M1, M2, M3) [cytosol] → Etravarine Monohydroxylated (M1, M2, M3) [periplasm] | several | - | - | -
Etravarine Monohydroxylated (M1, M2, M3) diffusion extracellular to periplasm | Etravarine Monohydroxylated (M1, M2, M3) [extracellular space] ⇌ Etravarine Monohydroxylated (M1, M2, M3) [periplasm] | several | - | - | -
Phenobarbital O-Glucuronide diffusion extracellular to periplasm | Phenobarbital O-Glucuronide [extracellular space] ⇌ Phenobarbital O-Glucuronide [periplasm] | several | - | - | -
Glucuronate transport in via proton symport Phenobarbital O-Glucuronide, periplasmatic | proton [periplasm] + Phenobarbital O-Glucuronide [periplasm] → proton [cytosol] + Phenobarbital O-Glucuronide [cytosol] | several | - | - | -
beta-glucuronidase reaction product export P-Hydroxyphenobarbital, periplasmatic | P-Hydroxyphenobarbital [cytosol] → P-Hydroxyphenobarbital [periplasm] | several | - | - | -
P-Hydroxyphenobarbital diffusion extracellular to periplasm | P-Hydroxyphenobarbital [extracellular space] ⇌ P-Hydroxyphenobarbital [periplasm] | several | - | - | -
phenylacetate diffusion extracellular to periplasm | phenylacetate [extracellular space] ⇌ phenylacetate [periplasm] | several | - | - | -
phenylacetate transport in via proton symporter, periplasmatic | proton [periplasm] + phenylacetate [periplasm] ⇌ proton [cytosol] + phenylacetate [cytosol] | several | - | - | -
Lead diffusion extracellular to periplasm | Lead [extracellular space] ⇌ Lead [periplasm] | several | - | - | -
Lead (Pb+2) ABC transporter, periplasmatic | ATP [cytosol] + Water [cytosol] + Lead [cytosol] → ADP [cytosol] + proton [cytosol] + Lead [periplasm] + hydrogenphosphate [cytosol] | several | - | - | -
p-Cresol diffusion extracellular to periplasm | p-Cresol [extracellular space] ⇌ p-Cresol [periplasm] | several | - | - | -
p-cresol transport via proton symport, periplasmatic | proton [periplasm] + p-Cresol [periplasm] ⇌ proton [cytosol] + p-Cresol [cytosol] | several | - | - | -
Protoheme diffusion extracellular to periplasm | Protoheme [extracellular space] ⇌ Protoheme [periplasm] | several | - | - | -
Heme transport via ABC system, periplasmatic | ATP [cytosol] + Water [cytosol] + Protoheme [periplasm] → ADP [cytosol] + proton [cytosol] + Protoheme [cytosol] + hydrogenphosphate [cytosol] | several | - | - | -
L-phenylalanine diffusion extracellular to periplasm | L-phenylalanine [extracellular space] ⇌ L-phenylalanine [periplasm] | several | - | - | -
L-phenylalanine transport via proton symport, periplasmatic | proton [periplasm] + L-phenylalanine [periplasm] → proton [cytosol] + L-phenylalanine [cytosol] | several | - | - | -
Transport of L-Phenylalanine  via Diffusion, periplasmatic | L-phenylalanine [periplasm] ⇌ L-phenylalanine [cytosol] | several | - | - | -
3-(3-Hydroxyphenyl)Propionate Glucuronide diffusion extracellular to periplasm | 3-(3-Hydroxyphenyl)Propionate Glucuronide [extracellular space] ⇌ 3-(3-Hydroxyphenyl)Propionate Glucuronide [periplasm] | several | - | - | -
Glucuronate transport in via proton symport 3-(3-Hydroxyphenyl)Propionate Glucuronide, periplasmatic | proton [periplasm] + 3-(3-Hydroxyphenyl)Propionate Glucuronide [periplasm] → proton [cytosol] + 3-(3-Hydroxyphenyl)Propionate Glucuronide [cytosol] | several | - | - | -
beta-glucuronidase reaction product export 3-(3-hydroxyphenyl)propionate, periplasmatic | p-hydroxyphenylpropionic acid [cytosol] → p-hydroxyphenylpropionic acid [periplasm] | several | - | - | -
p-hydroxyphenylpropionic acid diffusion extracellular to periplasm | p-hydroxyphenylpropionic acid [extracellular space] ⇌ p-hydroxyphenylpropionic acid [periplasm] | several | - | - | -
Phenacetin Glucuronide diffusion extracellular to periplasm | Phenacetin Glucuronide [extracellular space] ⇌ Phenacetin Glucuronide [periplasm] | several | - | - | -
Glucuronate transport in via proton symport Phenacetin Glucuronide, periplasmatic | proton [periplasm] + Phenacetin Glucuronide [periplasm] → proton [cytosol] + Phenacetin Glucuronide [cytosol] | several | - | - | -
Pimelate diffusion extracellular to periplasm | Pimelate [extracellular space] ⇌ Pimelate [periplasm] | several | - | - | -
pimelate transport via diffusion, reversible, periplasmatic | Pimelate [periplasm] ⇌ Pimelate [cytosol] | several | - | - | -
phosphate transport via ABC system, periplasmatic | ATP [cytosol] + Water [cytosol] + hydrogenphosphate [periplasm] → ADP [cytosol] + proton [cytosol] + 2 hydrogenphosphate [cytosol] | several | - | - | -
PIt6b irreversible, periplasmatic | proton [periplasm] + hydrogenphosphate [periplasm] → proton [cytosol] + hydrogenphosphate [cytosol] | several | - | - | -
PIt7ir, periplasmatic | 3 Sodium [periplasm] + hydrogenphosphate [periplasm] → 3 Sodium [cytosol] + hydrogenphosphate [cytosol] | several | - | - | -
hydrogenphosphate diffusion extracellular to periplasm | hydrogenphosphate [extracellular space] ⇌ hydrogenphosphate [periplasm] | several | - | - | -
(R)-Pantothenate diffusion extracellular to periplasm | (R)-Pantothenate [extracellular space] ⇌ (R)-Pantothenate [periplasm] | several | - | - | -
Pantothenate sodium symporter, periplasmatic | Sodium [periplasm] + (R)-Pantothenate [periplasm] → Sodium [cytosol] + (R)-Pantothenate [cytosol] | several | - | - | -
Propionate transport via proton symport reversible, periplasmatic | proton [cytosol] + Propionate [cytosol] ⇌ proton [periplasm] + Propionate [periplasm] | several | - | - | -
propionate diffusion extracellular to periplasm | Propionate [extracellular space] ⇌ Propionate [periplasm] | several | - | - | -
Diphosphate export via proton symport, periplasmatic | proton [cytosol] + Diphosphate [cytosol] → proton [periplasm] + Diphosphate [periplasm] | several | - | - | -
Diphosphate diffusion extracellular to periplasm | Diphosphate [extracellular space] ⇌ Diphosphate [periplasm] | several | - | - | -
Phenylpropanoate diffusion extracellular to periplasm | Phenylpropanoate [extracellular space] ⇌ Phenylpropanoate [periplasm] | several | - | - | -
3-phenylpropionate transport via proton symport, reversible, periplasmatic | proton [periplasm] + Phenylpropanoate [periplasm] ⇌ proton [cytosol] + Phenylpropanoate [cytosol] | several | - | - | -
Probenecid Acyl Beta-D-Glucuronide diffusion extracellular to periplasm | Probenecid Acyl Beta-D-Glucuronide [extracellular space] ⇌ Probenecid Acyl Beta-D-Glucuronide [periplasm] | several | - | - | -
Glucuronate transport in via proton symport Probenecid Acyl Beta-D-Glucuronide, periplasmatic | proton [periplasm] + Probenecid Acyl Beta-D-Glucuronide [periplasm] → proton [cytosol] + Probenecid Acyl Beta-D-Glucuronide [cytosol] | several | - | - | -
beta-glucuronidase reaction product export Probenecid, periplasmatic | Probenecid [cytosol] → Probenecid [periplasm] | several | - | - | -
Probenecid diffusion extracellular to periplasm | Probenecid [extracellular space] ⇌ Probenecid [periplasm] | several | - | - | -
Prontosil Glucuronide diffusion extracellular to periplasm | Prontosil Glucuronide [extracellular space] ⇌ Prontosil Glucuronide [periplasm] | several | - | - | -
Glucuronate transport in via proton symport Prontosil Glucuronide, periplasmatic | proton [periplasm] + Prontosil Glucuronide [periplasm] → proton [cytosol] + Prontosil Glucuronide [cytosol] | several | - | - | -
beta-glucuronidase reaction product export Prontosil, periplasmatic | Prontosil [cytosol] → Prontosil [periplasm] | several | - | - | -
Prontosil diffusion extracellular to periplasm | Prontosil [extracellular space] ⇌ Prontosil [periplasm] | several | - | - | -
Propranolol Glucuronide diffusion extracellular to periplasm | Propranolol Glucuronide [extracellular space] ⇌ Propranolol Glucuronide [periplasm] | several | - | - | -
Glucuronate transport in via proton symport Propranolol Glucuronide, periplasmatic | proton [periplasm] + Propranolol Glucuronide [periplasm] → proton [cytosol] + Propranolol Glucuronide [cytosol] | several | - | - | -
beta-glucuronidase reaction product export Propranolol, periplasmatic | Propranolol [cytosol] → Propranolol [periplasm] | several | - | - | -
Propranolol diffusion extracellular to periplasm | Propranolol [extracellular space] ⇌ Propranolol [periplasm] | several | - | - | -
L-proline diffusion extracellular to periplasm | L-proline [extracellular space] ⇌ L-proline [periplasm] | several | - | - | -
Transport of Proline via Pat4, periplasmatic | L-proline [periplasm] ⇌ L-proline [cytosol] | several | - | - | -
L-proline transport via ABC system, periplasmatic | ATP [cytosol] + Water [cytosol] + L-proline [periplasm] → ADP [cytosol] + proton [cytosol] + hydrogenphosphate [cytosol] + L-proline [cytosol] | several | - | - | -
L proline transport in via proton symport, periplasmatic | proton [periplasm] + L-proline [periplasm] → proton [cytosol] + L-proline [cytosol] | several | - | - | -
Na+/Proline-L Symporter, periplasmatic | Sodium [periplasm] + L-proline [periplasm] → Sodium [cytosol] + L-proline [cytosol] | several | - | - | -
Paroxetine Mii Glucuronide diffusion extracellular to periplasm | Paroxetine Mii Glucuronide [extracellular space] ⇌ Paroxetine Mii Glucuronide [periplasm] | several | - | - | -
Glucuronate transport in via proton symport Paroxetine Mii Glucuronide, periplasmatic | proton [periplasm] + Paroxetine Mii Glucuronide [periplasm] → proton [cytosol] + Paroxetine Mii Glucuronide [cytosol] | several | - | - | -
beta-glucuronidase reaction product export Paroxetine Mii, periplasmatic | Paroxetine Mii [cytosol] → Paroxetine Mii [periplasm] | several | - | - | -
Paroxetine Mii diffusion extracellular to periplasm | Paroxetine Mii [extracellular space] ⇌ Paroxetine Mii [periplasm] | several | - | - | -
Paroxetine Mi Glucuronide diffusion extracellular to periplasm | Paroxetine Mi Glucuronide [extracellular space] ⇌ Paroxetine Mi Glucuronide [periplasm] | several | - | - | -
Glucuronate transport in via proton symport Paroxetine Mi Glucuronide, periplasmatic | proton [periplasm] + Paroxetine Mi Glucuronide [periplasm] → proton [cytosol] + Paroxetine Mi Glucuronide [cytosol] | several | - | - | -
beta-glucuronidase reaction product export Paroxetine Mi, periplasmatic | Paroxetine Mi [cytosol] → Paroxetine Mi [periplasm] | several | - | - | -
Paroxetine Mi diffusion extracellular to periplasm | Paroxetine Mi [extracellular space] ⇌ Paroxetine Mi [periplasm] | several | - | - | -
pitavastatin-glucuronide diffusion extracellular to periplasm | pitavastatin-glucuronide [extracellular space] ⇌ pitavastatin-glucuronide [periplasm] | several | - | - | -
Glucuronate transport in via proton symport pitavastatin-glucuronide, periplasmatic | proton [periplasm] + pitavastatin-glucuronide [periplasm] → proton [cytosol] + pitavastatin-glucuronide [cytosol] | several | - | - | -
beta-glucuronidase reaction product export pitavastatin, periplasmatic | pitavastatin [cytosol] → pitavastatin [periplasm] | several | - | - | -
pitavastatin diffusion extracellular to periplasm | pitavastatin [extracellular space] ⇌ pitavastatin [periplasm] | several | - | - | -
pravastatin glucuronide diffusion extracellular to periplasm | pravastatin glucuronide [extracellular space] ⇌ pravastatin glucuronide [periplasm] | several | - | - | -
Glucuronate transport in via proton symport pravastatin glucuronide, periplasmatic | proton [periplasm] + pravastatin glucuronide [periplasm] → proton [cytosol] + pravastatin glucuronide [cytosol] | several | - | - | -
beta-glucuronidase reaction product export pravastatin, periplasmatic | pravastatin [cytosol] → pravastatin [periplasm] | several | - | - | -
pravastatin diffusion extracellular to periplasm | pravastatin [extracellular space] ⇌ pravastatin [periplasm] | several | - | - | -
Pyridoxamine diffusion extracellular to periplasm | Pyridoxamine [extracellular space] ⇌ Pyridoxamine [periplasm] | several | - | - | -
Pyridoxamine transport via ECF transporter, periplasmatic | ATP [cytosol] + Water [cytosol] + Pyridoxamine [periplasm] → ADP [cytosol] + proton [cytosol] + hydrogenphosphate [cytosol] + Pyridoxamine [cytosol] | several | - | - | -
Pyridoxine diffusion extracellular to periplasm | Pyridoxine [extracellular space] ⇌ Pyridoxine [periplasm] | several | - | - | -
Pyridoxine transport via ECF transporter, periplasmatic | ATP [cytosol] + Water [cytosol] + Pyridoxine [periplasm] → ADP [cytosol] + proton [cytosol] + hydrogenphosphate [cytosol] + Pyridoxine [cytosol] | several | - | - | -
Pyridoxal diffusion extracellular to periplasm | Pyridoxal [extracellular space] ⇌ Pyridoxal [periplasm] | several | - | - | -
Pyridoxal transport via ECF transporter, periplasmatic | ATP [cytosol] + Water [cytosol] + Pyridoxal [periplasm] → ADP [cytosol] + proton [cytosol] + hydrogenphosphate [cytosol] + Pyridoxal [cytosol] | several | - | - | -
Ubiquinone-8 diffusion extracellular to periplasm | Ubiquinone-8 [extracellular space] ⇌ Ubiquinone-8 [periplasm] | several | - | - | -
Lactam N-Glucuronide Of R406 diffusion extracellular to periplasm | Lactam N-Glucuronide Of R406 [extracellular space] ⇌ Lactam N-Glucuronide Of R406 [periplasm] | several | - | - | -
Glucuronate transport in via proton symport Lactam N-Glucuronide Of R406, periplasmatic | proton [periplasm] + Lactam N-Glucuronide Of R406 [periplasm] → proton [cytosol] + Lactam N-Glucuronide Of R406 [cytosol] | several | - | - | -
beta-glucuronidase reaction product export R406, periplasmatic | R406 [cytosol] → R406 [periplasm] | several | - | - | -
R406 diffusion extracellular to periplasm | R406 [extracellular space] ⇌ R406 [periplasm] | several | - | - | -
Glucuronide R529 diffusion extracellular to periplasm | Glucuronide R529 [extracellular space] ⇌ Glucuronide R529 [periplasm] | several | - | - | -
Glucuronate transport in via proton symport Glucuronide R529, periplasmatic | proton [periplasm] + Glucuronide R529 [periplasm] → proton [cytosol] + Glucuronide R529 [cytosol] | several | - | - | -
beta-glucuronidase reaction product export R529, periplasmatic | R529 [cytosol] → R529 [periplasm] | several | - | - | -
R529 diffusion extracellular to periplasm | R529 [extracellular space] ⇌ R529 [periplasm] | several | - | - | -
R788 (Fostamatinib) diffusion extracellular to periplasm | R788 (Fostamatinib) [extracellular space] ⇌ R788 (Fostamatinib) [periplasm] | several | - | - | -
regorafenib-N-?î?Ö-glucuronide diffusion extracellular to periplasm | regorafenib-N-ß-glucuronide [extracellular space] ⇌ regorafenib-N-ß-glucuronide [periplasm] | several | - | - | -
Glucuronate transport in via proton symport regorafenib-glucuronide, periplasmatic | proton [periplasm] + regorafenib-N-ß-glucuronide [periplasm] → proton [cytosol] + regorafenib-N-ß-glucuronide [cytosol] | several | - | - | -
beta-glucuronidase reaction product export regorafenib, periplasmatic | Regorafenib [cytosol] → Regorafenib [periplasm] | several | - | - | -
Regorafenib diffusion extracellular to periplasm | Regorafenib [extracellular space] ⇌ Regorafenib [periplasm] | several | - | - | -
Repaglinide Acyl-Beta-D-Glucuronide diffusion extracellular to periplasm | Repaglinide Acyl-Beta-D-Glucuronide [extracellular space] ⇌ Repaglinide Acyl-Beta-D-Glucuronide [periplasm] | several | - | - | -
Glucuronate transport in via proton symport Repaglinide Acyl-Beta-D-Glucuronide, periplasmatic | proton [periplasm] + Repaglinide Acyl-Beta-D-Glucuronide [periplasm] → proton [cytosol] + Repaglinide Acyl-Beta-D-Glucuronide [cytosol] | several | - | - | -
beta-glucuronidase reaction product export Repaglinide, periplasmatic | Repaglinide [cytosol] → Repaglinide [periplasm] | several | - | - | -
Repaglinide diffusion extracellular to periplasm | Repaglinide [extracellular space] ⇌ Repaglinide [periplasm] | several | - | - | -
Riboflavin diffusion extracellular to periplasm | Riboflavin [extracellular space] ⇌ Riboflavin [periplasm] | several | - | - | -
riboflavin transport in via proton symport reversible, periplasmatic | proton [periplasm] + Riboflavin [periplasm] ⇌ proton [cytosol] + Riboflavin [cytosol] | several | - | - | -
D-ribose diffusion extracellular to periplasm | D-ribose [extracellular space] ⇌ D-ribose [periplasm] | several | - | - | -
D-ribose transport via ABC system, periplasmatic | ATP [cytosol] + Water [cytosol] + D-ribose [periplasm] → ADP [cytosol] + proton [cytosol] + hydrogenphosphate [cytosol] + D-ribose [cytosol] | several | 3.6.3.17 | - | -
D-ribose transport out via ABC system, periplasmatic | ATP [cytosol] + Water [cytosol] + D-ribose [cytosol] → ADP [cytosol] + proton [cytosol] + hydrogenphosphate [cytosol] + D-ribose [periplasm] | several | - | - | -
L-Rhamnose diffusion extracellular to periplasm | L-Rhamnose [extracellular space] ⇌ L-Rhamnose [periplasm] | several | - | - | -
L-rhamnose transport via proton symport, periplasmatic | proton [periplasm] + L-Rhamnose [periplasm] ⇌ proton [cytosol] + L-Rhamnose [cytosol] | several | - | - | -
SKF 104557 Carbamyl Glucuronide diffusion extracellular to periplasm | SKF 104557 Carbamyl Glucuronide [extracellular space] ⇌ SKF 104557 Carbamyl Glucuronide [periplasm] | several | - | - | -
Glucuronate transport in via proton symport SKF 104557 Carbamyl Glucuronide, periplasmatic | proton [periplasm] + SKF 104557 Carbamyl Glucuronide [periplasm] → proton [cytosol] + SKF 104557 Carbamyl Glucuronide [cytosol] | several | - | - | -
beta-glucuronidase reaction product export SKF 104557  (N-Despropyl Ropinirole), periplasmatic | SKF 104557 (N-Despropyl Ropinirole) [cytosol] → SKF 104557 (N-Despropyl Ropinirole) [periplasm] | several | - | - | -
SKF 104557  (N-Despropyl Ropinirole) diffusion extracellular to periplasm | SKF 104557 (N-Despropyl Ropinirole) [extracellular space] ⇌ SKF 104557 (N-Despropyl Ropinirole) [periplasm] | several | - | - | -
SKF 96990 Glucuronide diffusion extracellular to periplasm | SKF 96990 Glucuronide [extracellular space] ⇌ SKF 96990 Glucuronide [periplasm] | several | - | - | -
Glucuronate transport in via proton symport SKF 96990 Glucuronide, periplasmatic | proton [periplasm] + SKF 96990 Glucuronide [periplasm] → proton [cytosol] + SKF 96990 Glucuronide [cytosol] | several | - | - | -
beta-glucuronidase reaction product export SKF 96990, periplasmatic | SKF 96990 [cytosol] → SKF 96990 [periplasm] | several | - | - | -
SKF 96990 diffusion extracellular to periplasm | SKF 96990 [extracellular space] ⇌ SKF 96990 [periplasm] | several | - | - | -
SKF 89124 Glucuronide diffusion extracellular to periplasm | SKF 89124 Glucuronide [extracellular space] ⇌ SKF 89124 Glucuronide [periplasm] | several | - | - | -
Glucuronate transport in via proton symport SKF 89124 Glucuronide, periplasmatic | proton [periplasm] + SKF 89124 Glucuronide [periplasm] → proton [cytosol] + SKF 89124 Glucuronide [cytosol] | several | - | - | -
beta-glucuronidase reaction product export Hydroxy Ropinirole, periplasmatic | Hydroxy Ropinirole [cytosol] → Hydroxy Ropinirole [periplasm] | several | - | - | -
Hydroxy Ropinirole diffusion extracellular to periplasm | Hydroxy Ropinirole [extracellular space] ⇌ Hydroxy Ropinirole [periplasm] | several | - | - | -
rosuvastatin-glucuronide diffusion extracellular to periplasm | rosuvastatin-glucuronide [extracellular space] ⇌ rosuvastatin-glucuronide [periplasm] | several | - | - | -
Glucuronate transport in via proton symport rosuvastatin-glucuronide, periplasmatic | proton [periplasm] + rosuvastatin-glucuronide [periplasm] → proton [cytosol] + rosuvastatin-glucuronide [cytosol] | several | - | - | -
beta-glucuronidase reaction product export rosuvastatin, periplasmatic | rosuvastatin [cytosol] → rosuvastatin [periplasm] | several | - | - | -
rosuvastatin diffusion extracellular to periplasm | rosuvastatin [extracellular space] ⇌ rosuvastatin [periplasm] | several | - | - | -
R-6-Hydroxywarfarin Glucuronate diffusion extracellular to periplasm | R-6-Hydroxywarfarin Glucuronate [extracellular space] ⇌ R-6-Hydroxywarfarin Glucuronate [periplasm] | several | - | - | -
Glucuronate transport in via proton symport R-6-Hydroxywarfarin Glucuronate, periplasmatic | R-6-Hydroxywarfarin Glucuronate [periplasm] + proton [periplasm] → R-6-Hydroxywarfarin Glucuronate [cytosol] + proton [cytosol] | several | - | - | -
beta-glucuronidase reaction product export R-6-Hydroxywarfarin, periplasmatic | R-6-Hydroxywarfarin [cytosol] → R-6-Hydroxywarfarin [periplasm] | several | - | - | -
R-6-Hydroxywarfarin diffusion extracellular to periplasm | R-6-Hydroxywarfarin [extracellular space] ⇌ R-6-Hydroxywarfarin [periplasm] | several | - | - | -
R-7-Hydroxy Warfarin Glucuronate diffusion extracellular to periplasm | R-7-Hydroxy Warfarin Glucuronate [extracellular space] ⇌ R-7-Hydroxy Warfarin Glucuronate [periplasm] | several | - | - | -
Glucuronate transport in via proton symport R-7-Hydroxy Warfarin Glucuronate, periplasmatic | R-7-Hydroxy Warfarin Glucuronate [periplasm] + proton [periplasm] → R-7-Hydroxy Warfarin Glucuronate [cytosol] + proton [cytosol] | several | - | - | -
beta-glucuronidase reaction product export R-7-Hydroxywarfarin, periplasmatic | R-7-Hydroxywarfarin [cytosol] → R-7-Hydroxywarfarin [periplasm] | several | - | - | -
R-7-Hydroxywarfarin diffusion extracellular to periplasm | R-7-Hydroxywarfarin [extracellular space] ⇌ R-7-Hydroxywarfarin [periplasm] | several | - | - | -
R-8-Hydroxywarfarin Glucuronate diffusion extracellular to periplasm | R-8-Hydroxywarfarin Glucuronate [extracellular space] ⇌ R-8-Hydroxywarfarin Glucuronate [periplasm] | several | - | - | -
Glucuronate transport in via proton symport R-8-Hydroxywarfarin Glucuronate, periplasmatic | R-8-Hydroxywarfarin Glucuronate [periplasm] + proton [periplasm] → R-8-Hydroxywarfarin Glucuronate [cytosol] + proton [cytosol] | several | - | - | -
beta-glucuronidase reaction product export R-8-Hydroxywarfarin, periplasmatic | R-8-Hydroxywarfarin [cytosol] → R-8-Hydroxywarfarin [periplasm] | several | - | - | -
R-8-Hydroxywarfarin diffusion extracellular to periplasm | R-8-Hydroxywarfarin [extracellular space] ⇌ R-8-Hydroxywarfarin [periplasm] | several | - | - | -
Salicin diffusion extracellular to periplasm | Salicin [extracellular space] ⇌ Salicin [periplasm] | several | - | - | -
salicin transport via PEP:Pyr PTS, periplasmatic | Phosphoenolpyruvate [cytosol] + Salicin [periplasm] → Pyruvate [cytosol] + Salicin 6-phosphate [cytosol] | several | - | - | -
D-glucitol diffusion extracellular to periplasm | D-glucitol [extracellular space] ⇌ D-glucitol [periplasm] | several | - | - | -
D sorbitol transport via PEPPyr PTS, periplasmatic | Phosphoenolpyruvate [cytosol] + D-glucitol [periplasm] → Pyruvate [cytosol] + D-Sorbitol 6-phosphate [cytosol] | several | - | - | -
beta-glucuronidase reaction product export Sb-611855 (Intermediate Of M3), periplasmatic | Sb-611855 (Intermediate Of M3) [cytosol] → Sb-611855 (Intermediate Of M3) [periplasm] | several | - | - | -
Sb-611855 (Intermediate Of M3) diffusion extracellular to periplasm | Sb-611855 (Intermediate Of M3) [extracellular space] ⇌ Sb-611855 (Intermediate Of M3) [periplasm] | several | - | - | -
beta-glucuronidase reaction product export Sb_Y (Intermediate Of M4), periplasmatic | Sb_Y (Intermediate Of M4) [cytosol] → Sb_Y (Intermediate Of M4) [periplasm] | several | - | - | -
Sb_Y (Intermediate Of M4) diffusion extracellular to periplasm | Sb_Y (Intermediate Of M4) [extracellular space] ⇌ Sb_Y (Intermediate Of M4) [periplasm] | several | - | - | -
SCH 488128 diffusion extracellular to periplasm | SCH 488128 [extracellular space] ⇌ SCH 488128 [periplasm] | several | - | - | -